Transport, Outer Membrane Porin in an organism or community that the file does not name (part 1 of 2)
Subsystem of iEco1301_UTI89 (cslavenc/allofbiologyateth), a genome-scale metabolic model of an organism or community that the file does not name. It holds 247 reactions and 5 genes.

reaction | equation | compartment | EC | gene rule | PMID
r_12PPDRTEX: (R)-Propane-1,2-diol transport via diffusion (extracellular to periplasm) | (R)-Propane-1,2-diol [extracellular] <-> (R)-Propane-1,2-diol [periplasm] | several | - | (UTI89_C0282) or (UTI89_C1008) or (UTI89_C1634) or (UTI89_C2527) | -
r_12PPDSTEX: (S)-Propane-1,2-diol transport via diffusion (extracellular to periplasm) | (S)-Propane-1,2-diol [extracellular] <-> (S)-Propane-1,2-diol [periplasm] | several | - | (UTI89_C0282) or (UTI89_C1008) or (UTI89_C1634) or (UTI89_C2527) | -
r_23CAMPTEX: 23cAMP transport via diffusion (extracellular to periplasm) | 2',3'-Cyclic AMP [extracellular] <-> 2',3'-Cyclic AMP [periplasm] | several | - | (UTI89_C0282) or (UTI89_C1008) or (UTI89_C1634) or (UTI89_C2527) | -
r_23CCMPTEX: 23cCMP transport via diffusion (extracellular to periplasm) | 2',3'-Cyclic CMP [extracellular] <-> 2',3'-Cyclic CMP [periplasm] | several | - | (UTI89_C0282) or (UTI89_C1008) or (UTI89_C1634) or (UTI89_C2527) | -
r_23CGMPTEX: 23cGMP transport via diffusion (extracellular to periplasm) | 2',3'-Cyclic GMP [extracellular] <-> 2',3'-Cyclic GMP [periplasm] | several | - | (UTI89_C0282) or (UTI89_C1008) or (UTI89_C1634) or (UTI89_C2527) | -
r_23CUMPTEX: 23cUMP transport via diffusion (extracellular to periplasm) | 2',3'-Cyclic UMP [extracellular] <-> 2',3'-Cyclic UMP [periplasm] | several | - | (UTI89_C0282) or (UTI89_C1008) or (UTI89_C1634) or (UTI89_C2527) | -
r_23DAPPATEX: 2,3-diaminopropionate transport via diffusion | 2,3-diaminopropionate [extracellular] <-> 2,3-diaminopropionate [periplasm] | several | - | (UTI89_C0282) or (UTI89_C1008) or (UTI89_C1634) or (UTI89_C2527) | -
r_26DAHTEX: meso-2,6-Diaminoheptanedioate transport via diffusion (extracellular to periplasm) | meso-2,6-Diaminoheptanedioate [extracellular] <-> meso-2,6-Diaminoheptanedioate [periplasm] | several | - | (UTI89_C0282) or (UTI89_C1008) or (UTI89_C1634) or (UTI89_C2527) | -
r_34DHPACTEX: dihydroxyphenylacetaldehyde transport via diffusion (extracellular to periplasm) | 3,4-Dihydroxyphenylacetaldehyde [extracellular] <-> 3,4-Dihydroxyphenylacetaldehyde [periplasm] | several | - | (UTI89_C0282) or (UTI89_C1008) or (UTI89_C1634) or (UTI89_C2527) | -
r_3AMPTEX: 3AMP transport via diffusion (extracellular to periplasm) | 3'-AMP [extracellular] <-> 3'-AMP [periplasm] | several | - | (UTI89_C0282) or (UTI89_C1008) or (UTI89_C1634) or (UTI89_C2527) | -
r_3CMPTEX: 3CMP transport via diffusion (extracellular to periplasm) | 3'-cmp [extracellular] <-> 3'-cmp [periplasm] | several | - | (UTI89_C0282) or (UTI89_C1008) or (UTI89_C1634) or (UTI89_C2527) | -
r_3GMPTEX: 3GMP transport via diffusion (extracellular to periplasm) | 3'-GMP [extracellular] <-> 3'-GMP [periplasm] | several | - | (UTI89_C0282) or (UTI89_C1634) or (UTI89_C2527) or (UTI89_C1008) | -
r_3PEPTTEX: LalaDgluMdap (tripeptide) transport via diffusion (extracellular to periplasm) | L-alanine-D-glutamate-meso-2,6-diaminoheptanedioate [extracellular] <-> L-alanine-D-glutamate-meso-2,6-diaminoheptanedioate [periplasm] | several | - | (UTI89_C0282) or (UTI89_C1008) or (UTI89_C1634) or (UTI89_C2527) | -
r_3UMPTEX: 3UMP transport via diffusion (extracellular to periplasm) | 3'-UMP [extracellular] <-> 3'-UMP [periplasm] | several | - | (UTI89_C0282) or (UTI89_C1008) or (UTI89_C1634) or (UTI89_C2527) | -
r_4HOXPACDTEX: 4-hydroxyphenylacetaldehyde transport via diffusion (extracellular to periplasm) | 4-Hydroxyphenylacetaldehyde [extracellular] <-> 4-Hydroxyphenylacetaldehyde [periplasm] | several | - | (UTI89_C0282) or (UTI89_C1008) or (UTI89_C1634) or (UTI89_C2527) | -
r_4PEPTTEX: LalaDgluMdapDala (pentapeptide) transport via diffusion (extracellular to periplasm) | L-alanine-D-glutamate-meso-2,6-diaminoheptanedioate-D-alanine [extracellular] <-> L-alanine-D-glutamate-meso-2,6-diaminoheptanedioate-D-alanine [periplasm] | several | - | (UTI89_C0282) or (UTI89_C1008) or (UTI89_C1634) or (UTI89_C2527) | -
r_5DGLCNTEX: 5-Dehydro-D-gluconate transport via diffusion (extracellular to periplasm) | 5-Dehydro-D-gluconate [extracellular] <-> 5-Dehydro-D-gluconate [periplasm] | several | - | (UTI89_C0282) or (UTI89_C1634) or (UTI89_C1008) or (UTI89_C2527) | -
r_ABUTTEX: 4-aminobutyrate transport via diffusion (extracellular to periplasm) | 4-Aminobutanoate [extracellular] <-> 4-Aminobutanoate [periplasm] | several | - | (UTI89_C0282) or (UTI89_C1008) or (UTI89_C1634) or (UTI89_C2527) | -
r_ACACTEX: acetoacetate transport via diffusion (extracellular to periplasm) | Acetoacetate [extracellular] <-> Acetoacetate [periplasm] | several | - | (UTI89_C0282) or (UTI89_C1008) or (UTI89_C1634) or (UTI89_C2527) | -
r_ACALDTEX: acetaldehyde transport via diffusion (extracellular to periplasm) | Acetaldehyde [extracellular] <-> Acetaldehyde [periplasm] | several | - | (UTI89_C0282) or (UTI89_C1008) or (UTI89_C1634) or (UTI89_C2527) | -
r_ACGAL1PTEX: N-acetyl-D-galactosamine 1-phosphate transport via diffusion (extracellular to periplasm) | N-Acetyl-D-galactosamine 1-phosphate [extracellular] <-> N-Acetyl-D-galactosamine 1-phosphate [periplasm] | several | - | (UTI89_C0282) or (UTI89_C1008) or (UTI89_C1634) or (UTI89_C2527) | -
r_ACGALTEX: N-acetyl-D-galactosamine transport via diffusion (extracellular to periplasm) | N-Acetyl-D-galactosamine [extracellular] <-> N-Acetyl-D-galactosamine [periplasm] | several | - | (UTI89_C0282) or (UTI89_C1008) or (UTI89_C1634) or (UTI89_C2527) | -
r_ACGAM1PTEX: N-acetyl-D-glucosamine 1-phosphate transport via diffusion (extracellular to periplasm) | N-Acetyl-D-glucosamine 1-phosphate [extracellular] <-> N-Acetyl-D-glucosamine 1-phosphate [periplasm] | several | - | (UTI89_C0282) or (UTI89_C1008) or (UTI89_C1634) or (UTI89_C2527) | -
r_ACGATEX: N-Acetyl-D-glucosamine transport via diffusion (extracellular to periplasm) | N-Acetyl-D-glucosamine [extracellular] <-> N-Acetyl-D-glucosamine [periplasm] | several | - | (UTI89_C0282) or (UTI89_C1008) or (UTI89_C1634) or (UTI89_C2527) | -
r_ACMANATEX: N-acetyl-D-mannosamine transport via diffusion (extracellular to periplasm) | N-Acetyl-D-mannosamine [extracellular] <-> N-Acetyl-D-mannosamine [periplasm] | several | - | (UTI89_C0282) or (UTI89_C1008) or (UTI89_C1634) or (UTI89_C2527) | -
r_ACMUMTEX: N-acetylmuramate transport via diffusion (extracellular to periplasm) | N-Acetylmuramate [extracellular] -> N-Acetylmuramate [periplasm] | several | - | (UTI89_C0282) or (UTI89_C1008) or (UTI89_C1634) or (UTI89_C2527) | -
r_ACSERTEX: O-Acetyl-L-serine transport via diffusion (extracellular to periplasm) | O-Acetyl-L-serine [extracellular] <-> O-Acetyl-L-serine [periplasm] | several | - | (UTI89_C0282) or (UTI89_C1008) or (UTI89_C1634) or (UTI89_C2527) | -
r_ACTEX: Acetate transport via diffusion (extracellular to periplasm) | Acetate [extracellular] <-> Acetate [periplasm] | several | - | (UTI89_C0282) or (UTI89_C1008) or (UTI89_C1634) or (UTI89_C2527) | -
r_ADETEX: adenine transport via diffusion (extracellular to periplasm) | Adenine [extracellular] <-> Adenine [periplasm] | several | - | (UTI89_C0282) or (UTI89_C1008) or (UTI89_C1634) or (UTI89_C2527) | -
r_AGMTEX: agmatine transport via diffusion (extracellular to periplasm) | Agmatine [extracellular] <-> Agmatine [periplasm] | several | - | (UTI89_C0282) or (UTI89_C1008) or (UTI89_C1634) or (UTI89_C2527) | -
r_AKGTEX: alpha-ketoglutarate transport via diffusion (extracellular to periplasm) | 2-Oxoglutarate [extracellular] <-> 2-Oxoglutarate [periplasm] | several | - | (UTI89_C0282) or (UTI89_C1008) or (UTI89_C1634) or (UTI89_C2527) | -
r_ALAALATEX: D-alanyl-D-alanine (DalaDala) transport via diffusion (extracellular to periplasm) | D-Alanyl-D-alanine [extracellular] <-> D-Alanyl-D-alanine [periplasm] | several | - | (UTI89_C0282) or (UTI89_C1008) or (UTI89_C1634) or (UTI89_C2527) | -
r_ALATEX: L-alanine transport via diffusion (extracellular to periplasm) | L-Alanine [extracellular] <-> L-Alanine [periplasm] | several | - | (UTI89_C0282) or (UTI89_C1008) or (UTI89_C1634) or (UTI89_C2527) | -
r_ALLTEX: Allose transport via diffusion (extracellular to periplasm) | D-Allose [extracellular] <-> D-Allose [periplasm] | several | - | (UTI89_C0282) or (UTI89_C1008) or (UTI89_C1634) or (UTI89_C2527) | -
r_ALLTNTEX: allantoin transport via diffusion (extracellular to periplasm) | Allantoin [extracellular] <-> Allantoin [periplasm] | several | - | (UTI89_C0282) or (UTI89_C1008) or (UTI89_C1634) or (UTI89_C2527) | -
r_AMPTEX: AMP transport via diffusion (extracellular to periplasm) | AMP [extracellular] <-> AMP [periplasm] | several | - | (UTI89_C1008) or (UTI89_C1634) or (UTI89_C2527) or (UTI89_C0282) | -
r_ANHGMTEX: GlcNAc-anhMurNAc transport via diffusion (extracellular to periplasm) | N-Acetyl-D-glucosamine(anhydrous)N-Acetylmuramic acid [extracellular] <-> N-Acetyl-D-glucosamine(anhydrous)N-Acetylmuramic acid [periplasm] | several | - | (UTI89_C0282) or (UTI89_C1008) or (UTI89_C1634) or (UTI89_C2527) | -
r_ARBTEX: L-arabinose transport via diffusion (extracellular to periplasm) | L-Arabinose [extracellular] <-> L-Arabinose [periplasm] | several | - | (UTI89_C0282) or (UTI89_C1008) or (UTI89_C1634) or (UTI89_C2527) | -
r_ARGTEX: L-arginine transport via diffusion (extracellular to periplasm) | L-Arginine [extracellular] <-> L-Arginine [periplasm] | several | - | (UTI89_C0282) or (UTI89_C1008) or (UTI89_C1634) or (UTI89_C2527) | -
r_ASCBTEX: L-ascorbate transport via diffusion (extracellular to periplasm) | L-Ascorbate [extracellular] <-> L-Ascorbate [periplasm] | several | - | (UTI89_C0282) or (UTI89_C1008) or (UTI89_C1634) or (UTI89_C2527) | -
r_ASNTEX: L-asparagine transport via diffusion (extracellular to periplasm) | L-Asparagine [extracellular] <-> L-Asparagine [periplasm] | several | - | (UTI89_C0282) or (UTI89_C1008) or (UTI89_C1634) or (UTI89_C2527) | -
r_ASO3TEX: arsenite transport via diffusion (extracellular to periplasm) | arsenite [extracellular] <-> arsenite [periplasm] | several | - | (UTI89_C0282) or (UTI89_C1008) or (UTI89_C1634) or (UTI89_C2527) | -
r_ASPTEX: L-aspartate transport via diffusion (extracellular to periplasm) | L-Aspartate [extracellular] <-> L-Aspartate [periplasm] | several | - | (UTI89_C0282) or (UTI89_C1008) or (UTI89_C1634) or (UTI89_C2527) | -
r_BALATEX: beta-alanine transport via diffusion (extracellular to periplasm) | beta-Alanine [extracellular] <-> beta-Alanine [periplasm] | several | - | (UTI89_C0282) or (UTI89_C1008) or (UTI89_C1634) or (UTI89_C2527) | -
r_BUTSO3TEX: butanesulfonate transport via diffusion (extracellular to periplasm) | butanesulfonate [extracellular] <-> butanesulfonate [periplasm] | several | - | (UTI89_C0282) or (UTI89_C1008) or (UTI89_C1634) or (UTI89_C2527) | -
r_BUTTEX: Butyrate transport via diffusion (extracellular to periplasm) | Butyrate (n-C4:0) [extracellular] <-> Butyrate (n-C4:0) [periplasm] | several | - | (UTI89_C0282) or (UTI89_C1008) or (UTI89_C1634) or (UTI89_C2527) | -
r_CA2TEX: calcium (Ca+2) transport via diffusion (extracellular to periplasm) | Calcium [extracellular] <-> Calcium [periplasm] | several | - | (UTI89_C0282) or (UTI89_C1008) or (UTI89_C1634) or (UTI89_C2527) | -
r_CD2TEX: cadmium (Cd+2) transport via diffusion (extracellular to periplasm) | Cadmium [extracellular] <-> Cadmium [periplasm] | several | - | (UTI89_C0282) or (UTI89_C1008) or (UTI89_C1634) or (UTI89_C2527) | -
r_CGLYTEX: L-Cysteinylglycine transport via diffusion (extracellular to periplasm) | Cys-Gly [extracellular] <-> Cys-Gly [periplasm] | several | - | (UTI89_C0282) or (UTI89_C1008) or (UTI89_C1634) or (UTI89_C2527) | -
r_CHLTEX: choline transport via diffusion (extracellular to periplasm) | Choline [extracellular] <-> Choline [periplasm] | several | - | (UTI89_C0282) or (UTI89_C1008) or (UTI89_C1634) or (UTI89_C2527) | -
r_CITTEX: citrate transport via diffusion (extracellular to periplasm) | Citrate [extracellular] <-> Citrate [periplasm] | several | - | (UTI89_C0282) or (UTI89_C1008) or (UTI89_C1634) or (UTI89_C2527) | -
r_CLTEX: chloride (Cl-1) transport via diffusion (extracellular to periplasm) | Chloride [extracellular] <-> Chloride [periplasm] | several | - | (UTI89_C0282) or (UTI89_C1008) or (UTI89_C1634) or (UTI89_C2527) | -
r_CMPTEX: CMP transport via diffusion (extracellular to periplasm) | CMP [extracellular] <-> CMP [periplasm] | several | - | (UTI89_C0282) or (UTI89_C1008) or (UTI89_C1634) or (UTI89_C2527) | -
r_CO2TEX: CO2 transport via diffusion (extracellular to periplasm) | CO2 [extracellular] <-> CO2 [periplasm] | several | - | (UTI89_C0282) or (UTI89_C1008) or (UTI89_C1634) or (UTI89_C2527) | -
r_COBALT2TEX: cobalt (Co+2) transport via diffusion (extracellular to periplasm) | Co2+ [extracellular] <-> Co2+ [periplasm] | several | - | (UTI89_C0282) or (UTI89_C1008) or (UTI89_C1634) or (UTI89_C2527) | -
r_CRNTEX: L-carnitine transport via diffusion (extracellular to periplasm) | L-Carnitine [extracellular] <-> L-Carnitine [periplasm] | several | - | (UTI89_C0282) or (UTI89_C1008) or (UTI89_C1634) or (UTI89_C2527) | -
r_CSNTEX: cytosine transport via diffusion (extracellular to periplasm) | Cytosine [extracellular] <-> Cytosine [periplasm] | several | - | (UTI89_C0282) or (UTI89_C1008) or (UTI89_C1634) or (UTI89_C2527) | -
r_CU2TEX: copper (Cu+2) transport via diffusion (extracellular to periplasm) | Cu2+ [extracellular] <-> Cu2+ [periplasm] | several | - | (UTI89_C2527) or (UTI89_C0282) or (UTI89_C1008) or (UTI89_C1634) | -
r_CUTEX: copper (Cu+1) transport via diffusion (extracellular to periplasm) | Cu+ [extracellular] <-> Cu+ [periplasm] | several | - | (UTI89_C0282) or (UTI89_C1008) or (UTI89_C1634) or (UTI89_C2527) | -
r_CYANTEX: Cyanide transport via diffusion (extracellular to periplasm) | Hydrogen cyanide [extracellular] <-> Hydrogen cyanide [periplasm] | several | - | (UTI89_C0282) or (UTI89_C1008) or (UTI89_C1634) or (UTI89_C2527) | -
r_CYNTTEX: Cyanate transport via diffusion (extracellular to periplasm) | Cyanate [extracellular] <-> Cyanate [periplasm] | several | - | (UTI89_C0282) or (UTI89_C1008) or (UTI89_C1634) or (UTI89_C2527) | -
r_CYSDTEX: D-cysteine transport via diffusion (extracellular to periplasm) | D-Cysteine [extracellular] <-> D-Cysteine [periplasm] | several | - | (UTI89_C0282) or (UTI89_C1008) or (UTI89_C1634) or (UTI89_C2527) | -
r_CYSTEX: L-cysteine transport via diffusion (extracellular to periplasm) | L-Cysteine [extracellular] <-> L-Cysteine [periplasm] | several | - | (UTI89_C0282) or (UTI89_C1008) or (UTI89_C1634) or (UTI89_C2527) | -
r_CYTDTEX: cytidine transport via diffusion (extracellular to periplasm) | Cytidine [extracellular] <-> Cytidine [periplasm] | several | - | (UTI89_C0282) or (UTI89_C1008) or (UTI89_C1634) or (UTI89_C2527) | -
r_DALATEX: D-Alanine transport via diffusion (extracellular to periplasm) | D-Alanine [extracellular] <-> D-Alanine [periplasm] | several | - | (UTI89_C0282) or (UTI89_C1008) or (UTI89_C1634) or (UTI89_C2527) | -
r_DAMPTEX: dAMP transport via diffusion (extracellular to periplasm) | dAMP [extracellular] <-> dAMP [periplasm] | several | - | (UTI89_C0282) or (UTI89_C1008) or (UTI89_C1634) or (UTI89_C2527) | -
r_DAPTEX: 1,5-Diaminopentane transport via diffusion (extracellular to periplasm) | 1,5-Diaminopentane [extracellular] <-> 1,5-Diaminopentane [periplasm] | several | - | (UTI89_C0282) or (UTI89_C1008) or (UTI89_C1634) or (UTI89_C2527) | -
r_DCATEX: Decanoate transport via diffusion (extracellular to periplasm) | Decanoate (n-C10:0) [extracellular] <-> Decanoate (n-C10:0) [periplasm] | several | - | (UTI89_C0282) or (UTI89_C1008) or (UTI89_C1634) or (UTI89_C2527) | -
r_DCMPTEX: dCMP transport via diffusion (extracellular to periplasm) | dCMP [extracellular] <-> dCMP [periplasm] | several | - | (UTI89_C0282) or (UTI89_C1008) or (UTI89_C1634) or (UTI89_C2527) | -
r_DDGLCNTEX: 2-dehydro-3-deoxy-D-gluconate transport via diffusion (extracellular to periplasm) | 2-Dehydro-3-deoxy-D-gluconate [extracellular] <-> 2-Dehydro-3-deoxy-D-gluconate [periplasm] | several | - | (UTI89_C0282) or (UTI89_C1008) or (UTI89_C1634) or (UTI89_C2527) | -
r_DGMPTEX: dGMP transport via diffusion (extracellular to periplasm) | dGMP [extracellular] <-> dGMP [periplasm] | several | - | (UTI89_C0282) or (UTI89_C1008) or (UTI89_C1634) or (UTI89_C2527) | -
r_DGSNTEX: deoxyguanosine transport via diffusion (extracellular to periplasm) | Deoxyguanosine [extracellular] <-> Deoxyguanosine [periplasm] | several | - | (UTI89_C0282) or (UTI89_C1008) or (UTI89_C1634) or (UTI89_C2527) | -
r_DHATEX: Dihydroxyacetone transport via diffusion (extracellular to periplasm) | Dihydroxyacetone [extracellular] <-> Dihydroxyacetone [periplasm] | several | - | (UTI89_C0282) or (UTI89_C1008) or (UTI89_C1634) or (UTI89_C2527) | -
r_DIMPTEX: dIMP transport via diffusion (extracellular to periplasm) | dIMP [extracellular] <-> dIMP [periplasm] | several | - | (UTI89_C0282) or (UTI89_C1008) or (UTI89_C1634) or (UTI89_C2527) | -
r_DINSTEX: deoxyinosine transport via diffusion (extracellular to periplasm) | Deoxyinosine [extracellular] <-> Deoxyinosine [periplasm] | several | - | (UTI89_C0282) or (UTI89_C1008) or (UTI89_C1634) or (UTI89_C2527) | -
r_DMSOTEX: Dimethyl sulfoxide transport via diffusion (extracellular to periplasm) | Dimethyl sulfoxide [extracellular] <-> Dimethyl sulfoxide [periplasm] | several | - | (UTI89_C0282) or (UTI89_C1008) or (UTI89_C1634) or (UTI89_C2527) | -
r_DMSTEX: Dimethyl sulfide transport via diffusion (extracellular to periplasm) | Dimethyl sulfide [extracellular] <-> Dimethyl sulfide [periplasm] | several | - | (UTI89_C0282) or (UTI89_C1008) or (UTI89_C1634) or (UTI89_C2527) | -
r_DOPATEX: dopamine transport via diffusion (extracellular to periplasm) | Dopamine [extracellular] <-> Dopamine [periplasm] | several | - | (UTI89_C0282) or (UTI89_C1008) or (UTI89_C1634) or (UTI89_C2527) | -
r_DSERTEX: D-serine transport via diffusion (extracellular to periplasm) | D-Serine [extracellular] <-> D-Serine [periplasm] | several | - | (UTI89_C0282) or (UTI89_C1008) or (UTI89_C1634) or (UTI89_C2527) | -
r_DTMPTEX: dTMP transport via diffusion (extracellular to periplasm) | dTMP [extracellular] <-> dTMP [periplasm] | several | - | (UTI89_C0282) or (UTI89_C1008) or (UTI89_C1634) or (UTI89_C2527) | -
r_DUMPTEX: dUMP transport via diffusion (extracellular to periplasm) | dUMP [extracellular] <-> dUMP [periplasm] | several | - | (UTI89_C0282) or (UTI89_C1008) or (UTI89_C1634) or (UTI89_C2527) | -
r_D_LACTEX: D-lactate transport via diffusion (extracellular to periplasm) | D-Lactate [extracellular] <-> D-Lactate [periplasm] | several | - | NONE | -
r_ETHATEX: ethanolamine transport via diffusion (extracellular) | Ethanolamine [extracellular] <-> Ethanolamine [periplasm] | several | - | (UTI89_C0282) or (UTI89_C1008) or (UTI89_C1634) or (UTI89_C2527) | -
r_ETHSO3TEX: ethanesulfonate transport via diffusion (extracellular to periplasm) | ethanesulfonate [extracellular] <-> ethanesulfonate [periplasm] | several | - | (UTI89_C0282) or (UTI89_C1008) or (UTI89_C1634) or (UTI89_C2527) | -
r_ETOHTEX: ethanol transport via diffusion (extracellular to periplasm) | Ethanol [extracellular] <-> Ethanol [periplasm] | several | - | (UTI89_C0282) or (UTI89_C1008) or (UTI89_C1634) or (UTI89_C2527) | -
r_F6PTEX: fructose 6-phosphate transport via diffusion (extracellular to periplasm) | D-Fructose 6-phosphate [extracellular] <-> D-Fructose 6-phosphate [periplasm] | several | - | (UTI89_C0282) or (UTI89_C1008) or (UTI89_C1634) or (UTI89_C2527) | -
r_FALDTEX: formaldehyde transport via diffusion (extracellular to periplasm) | Formaldehyde [extracellular] <-> Formaldehyde [periplasm] | several | - | (UTI89_C0282) or (UTI89_C1008) or (UTI89_C1634) or (UTI89_C2527) | -
r_FE2TEX: iron (II) transport via diffusion (extracellular to periplasm) | Fe2+ [extracellular] <-> Fe2+ [periplasm] | several | - | (UTI89_C0282) or (UTI89_C1008) or (UTI89_C1634) or (UTI89_C2527) | -
r_FE3TEX: iron (III) transport via diffusion (extracellular to periplasm) | Fe3+ [extracellular] <-> Fe3+ [periplasm] | several | - | (UTI89_C0282) or (UTI89_C1008) or (UTI89_C1634) or (UTI89_C2527) | -
r_FORTEX: formate transport via diffusion (extracellular to periplasm) | Formate [extracellular] <-> Formate [periplasm] | several | - | (UTI89_C0282) or (UTI89_C1008) or (UTI89_C1634) or (UTI89_C2527) | -
r_FRULYSTEX: fructoselysine transporter via diffusion (extracellular) | fructoselysine [extracellular] <-> fructoselysine [periplasm] | several | - | (UTI89_C0282) or (UTI89_C1008) or (UTI89_C1634) or (UTI89_C2527) | -
r_FRUTEX: D-fructose transport via diffusion (extracellular to periplasm) | D-Fructose [extracellular] <-> D-Fructose [periplasm] | several | - | (UTI89_C0282) or (UTI89_C1008) or (UTI89_C1634) or (UTI89_C2527) | -
r_FRUURTEX: D-fructuronate transport via diffusion (extracellular) | D-Fructuronate [extracellular] <-> D-Fructuronate [periplasm] | several | - | (UTI89_C0282) or (UTI89_C1008) or (UTI89_C1634) or (UTI89_C2527) | -
r_FUCTEX: L-fucose transport via diffusion (extracellular to periplasm) | L-Fucose [extracellular] <-> L-Fucose [periplasm] | several | - | (UTI89_C0282) or (UTI89_C1008) or (UTI89_C1634) or (UTI89_C2527) | -
r_FUMTEX: Fumarate transport via diffusion (extracellular to periplasm) | Fumarate [extracellular] <-> Fumarate [periplasm] | several | - | (UTI89_C0282) or (UTI89_C1008) or (UTI89_C1634) or (UTI89_C2527) | -
r_G1PTEX: D-glucose 1-phosphate transport via diffusion | D-Glucose 1-phosphate [extracellular] <-> D-Glucose 1-phosphate [periplasm] | several | - | (UTI89_C0282) or (UTI89_C1008) or (UTI89_C1634) or (UTI89_C2527) | -
r_G3PCTEX: glycero-3-phosphocholine transport via diffusion (extracellular to periplasm) | sn-Glycero-3-phosphocholine [extracellular] <-> sn-Glycero-3-phosphocholine [periplasm] | several | - | (UTI89_C0282) or (UTI89_C1008) or (UTI89_C1634) or (UTI89_C2527) | -
r_G3PETEX: glycero-3-phosphoethanolamine transport via diffusion (extracellular to periplasm) | sn-Glycero-3-phosphoethanolamine [extracellular] <-> sn-Glycero-3-phosphoethanolamine [periplasm] | several | - | (UTI89_C0282) or (UTI89_C1008) or (UTI89_C1634) or (UTI89_C2527) | -
r_G3PGTEX: glycerophoglycerol transport via diffusion (extracellular to periplasm) | Glycerophosphoglycerol [extracellular] <-> Glycerophosphoglycerol [periplasm] | several | - | (UTI89_C0282) or (UTI89_C1008) or (UTI89_C1634) or (UTI89_C2527) | -
r_G3PITEX: glycero-3-phospho-1-inositol transport via diffusion (extracellular to periplasm) | sn-Glycero-3-phospho-1-inositol [extracellular] <-> sn-Glycero-3-phospho-1-inositol [periplasm] | several | - | (UTI89_C0282) or (UTI89_C1008) or (UTI89_C1634) or (UTI89_C2527) | -
r_G3PSTEX: glycerophosphserine transport via diffusion (extracellular to periplasm) | Glycerophosphoserine [extracellular] <-> Glycerophosphoserine [periplasm] | several | - | (UTI89_C0282) or (UTI89_C1008) or (UTI89_C1634) or (UTI89_C2527) | -
r_G6PTEX: glucose 6-phosphate transport via diffusion (extracellular to periplasm) | D-Glucose 6-phosphate [extracellular] <-> D-Glucose 6-phosphate [periplasm] | several | - | (UTI89_C0282) or (UTI89_C1008) or (UTI89_C1634) or (UTI89_C2527) | -
r_GAL1PTEX: D-galactose 1-phosphate transport via diffusion (extracellular to periplasm) | alpha-D-Galactose 1-phosphate [extracellular] <-> alpha-D-Galactose 1-phosphate [periplasm] | several | - | (UTI89_C0282) or (UTI89_C1008) or (UTI89_C1634) or (UTI89_C2527) | -
r_GALBDTEX: beta D-galactose transport via diffusion (extracellular to periplasm) | beta D-Galactose [extracellular] <-> beta D-Galactose [periplasm] | several | - | (UTI89_C0282) or (UTI89_C1008) or (UTI89_C1634) or (UTI89_C2527) | -
r_GALCTNLTEX: L-galactonate transport via diffusion (extracellular to periplasm) | L-Galactonate [extracellular] <-> L-Galactonate [periplasm] | several | - | (UTI89_C2527) or (UTI89_C1634) or (UTI89_C1008) or (UTI89_C0282) | -
r_GALCTNTEX: D-galactonate transport via diffusion (extracellular to periplasm) | D-Galactonate [extracellular] <-> D-Galactonate [periplasm] | several | - | (UTI89_C0282) or (UTI89_C1008) or (UTI89_C1634) or (UTI89_C2527) | -
r_GALCTTEX: D-galactarte transport via diffusion (extracellular to periplasm) | D-Galactarate [extracellular] <-> D-Galactarate [periplasm] | several | - | (UTI89_C0282) or (UTI89_C1008) or (UTI89_C1634) or (UTI89_C2527) | -
r_GALTEX: D-galactose transport via diffusion (extracellular to periplasm) | D-Galactose [extracellular] <-> D-Galactose [periplasm] | several | - | (UTI89_C0282) or (UTI89_C1008) or (UTI89_C1634) or (UTI89_C2527) | -
r_GALTTEX: Galactitol transport via diffusion (extracellular to periplasm) | Galactitol [extracellular] <-> Galactitol [periplasm] | several | - | (UTI89_C0282) or (UTI89_C1008) or (UTI89_C1634) or (UTI89_C2527) | -
r_GALURTEX: D-galacturonate transport via diffusion (extracellular to periplasm) | D-Galacturonate [extracellular] <-> D-Galacturonate [periplasm] | several | - | (UTI89_C0282) or (UTI89_C1008) or (UTI89_C1634) or (UTI89_C2527) | -
r_GAMAN6PTEX: D-glucosamine 6-phosphate transport via diffusion (extracellular to periplasm) | D-Glucosamine 6-phosphate [extracellular] <-> D-Glucosamine 6-phosphate [periplasm] | several | - | (UTI89_C0282) or (UTI89_C1008) or (UTI89_C1634) or (UTI89_C2527) | -
r_GAMTEX: D-glucosamine transport via diffusion (extracellular to periplasm) | D-Glucosamine [extracellular] <-> D-Glucosamine [periplasm] | several | - | (UTI89_C0282) or (UTI89_C1008) or (UTI89_C1634) or (UTI89_C2527) | -
r_GBBTNTEX: gamma-butyrobetaine transport via diffusion (extracellular to periplasm) | gamma-butyrobetaine [extracellular] <-> gamma-butyrobetaine [periplasm] | several | - | (UTI89_C0282) or (UTI89_C1008) or (UTI89_C1634) or (UTI89_C2527) | -
r_GDPTEX: GDP transport via diffusion (extracellular to periplasm) | GDP [extracellular] <-> GDP [periplasm] | several | - | (UTI89_C0282) or (UTI89_C1634) or (UTI89_C2527) or (UTI89_C1008) | -
r_GLCNTEX: D-gluconate transport via diffusion (extracellular to periplasm) | D-Gluconate [extracellular] <-> D-Gluconate [periplasm] | several | - | (UTI89_C0282) or (UTI89_C1008) or (UTI89_C1634) or (UTI89_C2527) | -
r_GLCRTEX: D-glucarate transport via diffusion (extracellular to periplasm) | D-Glucarate [extracellular] <-> D-Glucarate [periplasm] | several | - | (UTI89_C0282) or (UTI89_C1008) or (UTI89_C1634) or (UTI89_C2527) | -
r_GLCTEX: glucose transport via diffusion (extracellular to periplasm) | D-Glucose [extracellular] <-> D-Glucose [periplasm] | several | - | (UTI89_C0282) or (UTI89_C1008) or (UTI89_C1634) or (UTI89_C2527) | -
r_GLCUR1PTEX: D-glucuronate 1-phosphate transport via diffusion (extracellular to periplasm) | D-Glucuronate 1-phosphate [extracellular] <-> D-Glucuronate 1-phosphate [periplasm] | several | - | (UTI89_C0282) or (UTI89_C1008) or (UTI89_C1634) or (UTI89_C2527) | -
r_GLCURTEX: D-glucuronat transport via diffusion (extracellular to periplasm) | D-Glucuronate [extracellular] <-> D-Glucuronate [periplasm] | several | - | (UTI89_C0282) or (UTI89_C1008) or (UTI89_C1634) or (UTI89_C2527) | -
r_GLNTEX: L-glutamine transport via diffusion (extracellular to periplasm) | L-Glutamine [extracellular] <-> L-Glutamine [periplasm] | several | - | (UTI89_C1008) or (UTI89_C1634) or (UTI89_C2527) or (UTI89_C0282) | -
r_GLUTEX: L-glutamate transport via diffusion (extracellular to periplasm) | L-Glutamate [extracellular] <-> L-Glutamate [periplasm] | several | - | (UTI89_C0282) or (UTI89_C1008) or (UTI89_C1634) or (UTI89_C2527) | -
r_GLYALDTEX: Glyceraldehyde transport via diffusion (extracellular to periplasm) | D-Glyceraldehyde [extracellular] <-> D-Glyceraldehyde [periplasm] | several | - | (UTI89_C0282) or (UTI89_C1008) or (UTI89_C1634) or (UTI89_C2527) | -